Galactose metabolism in Parvularcula bermudensis (strain ATCC BAA-594 / HTCC2503 / KCTC 12087)
Subsystem of Path2Models BMID000000141572, a genome-scale metabolic model of Parvularcula bermudensis (strain ATCC BAA-594 / HTCC2503 / KCTC 12087). It holds 7 reactions and 11 genes.
The model assigns no subsystems; reactions are grouped by the KEGG pathway of their KEGG reaction, so a group may be only a fragment of its pathway. Arrows are two-way because the pipeline did not curate directions.

- alpha-D-glucose 6-phosphate(2-) <=> alpha-D-glucose 1-phosphate(2-) in the intracellular. alpha-D-Glucose 1-phosphate 1,6-phosphomutase (EC 5.4.2.10, 5.4.2.2, 5.4.2.5, 5.4.2.6, 5.4.2.8), encoded by PB2503_01217 or MetaCyc_GI0G_147_MONOMER or MetaCyc_GI0G_1570_MONOMER.
- H(+) + diphosphate(3-) + UDP-D-glucose(2-) <=> H(+) + UTP (3-) + alpha-D-glucose 1-phosphate(2-) in the intracellular. UTP:alpha-D-glucose-1-phosphate uridylyltransferase (EC 2.7.7.9), encoded by PB2503_01797 or MetaCyc_GI0G_267_MONOMER.
- alpha-D-galactose 1-phosphate(2-) + UDP-D-glucose(2-) <=> alpha-D-glucose 1-phosphate(2-) + UDP-alpha-D-galactose in the intracellular. UDP-glucose:alpha-D-galactose-1-phosphate uridylyltransferase (EC 2.7.7.12), no gene assigned.
- UDP-D-glucose(2-) <=> UDP-alpha-D-galactose in the intracellular. UDP-glucose 4-epimerase (EC 5.1.3.2), encoded by PB2503_06207 or PB2503_07192 or MetaCyc_GI0G_1347_MONOMER or MetaCyc_GI0G_1454_MONOMER.
- H(+) + alpha-D-glucose 6-phosphate(2-) + ADP <=> ATP + alpha-D-glucose in the intracellular. ATP:alpha-D-glucose 6-phosphotransferase (EC 2.7.1.1, 2.7.1.2), encoded by PB2503_08999.
- H2O + alpha-D-glucose 6-phosphate(2-) <=> phosphate + alpha-D-glucose in the intracellular. alpha-D-Glucose 6-phosphate phosphohydrolase (EC 3.1.3.9), encoded by PB2503_08999.
- sucrose + H2O <=> beta-D-fructofuranose + D-glucopyranose in the intracellular. sucrose glucohydrolase (EC 3.2.1.10, 3.2.1.20, 3.2.1.26, 3.2.1.48), encoded by PB2503_03092.